Toluene degradation in Bordetella bronchiseptica 253
Subsystem of Path2Models BMID000000142788, a genome-scale metabolic model of Bordetella bronchiseptica 253. It holds 4 reactions and 6 genes.
The model assigns no subsystems; reactions are grouped by the KEGG pathway of their KEGG reaction, so a group may be only a fragment of its pathway. Arrows are two-way because the pipeline did not curate directions.

- H2O + 3-Chloro-2-methyldienelactone <=> H(+) + 3-chloro-2-methyl-maleylacetate in the intracellular. dienelactone hydrolase (EC 3.1.1.45), encoded by BN112_0518 or BN112_1039 or BN112_2127. KEGG R09220.
- H2O + 2-chloro-5-methyl-dienelactone <=> H(+) + 2-chloro-5-methyl-maleylacetate in the intracellular. dienelactone hydrolase (EC 3.1.1.-, 3.1.1.45), encoded by BN112_0518 or BN112_1039 or BN112_2127. KEGG R09222.
- H2O + 3-phenylphenol + NADP(+) <=> H(+) + dioxygen + NADPH + toluene in the intracellular. Toluene,NADPH:oxogen oxidoreductase (3-hydroxylating) (EC 1.14.13.-), encoded by BN112_4181. KEGG R03562.
- H(+) + NADH(2-) + dioxygen + toluene <=> toluene-cis-1,2-dihydrodiol + NAD(+) in the intracellular. toluene,NADH:oxygen oxidoreductase (1,2-hydroxylating) (EC 1.14.12.11), encoded by BN112_1870 or BN112_3138. KEGG R03559.